28141.1048 (emmamglass/ProbioticsAndWomensHealth): Biotin metabolism
Organism: Cronobacter sakazakii
7 reactions and 9 genes.
The model file names no subsystems; reactions are grouped by the subsystem or pathway that their identifiers have in BiGG, VMH, KEGG or MetaCyc, so a group may be only a fragment of its pathway.
Gene identifiers with a prefix, such as csj:CSK29544_03874, appear to be sequence matches in KEGG and can belong to other species.

reaction | equation | compartment | EC | gene rule | PMID
rxn02297_c: 6-Carboxyhexanoyl-Coa:L-Alanine C-Carboxyhexanoyltransferase (Decarboxylating) | Pimeloyl-CoA + L-Alanine + H+ <=> 8-Amino-7-oxononanoate + CoA + CO2 | cytosol | 2.3.1.47 | csj:CSK29544_03874 | -
rxn27779_c: 7,8-diaminonanoate transaminase | S-Adenosyl-L-methionine + 8-Amino-7-oxononanoate <=> S-Adenosyl-4-methylthio-2-oxobutanoate + 7-8-Diaminononanoate | cytosol | 2.6.1.62 | csj:CSK29544_03876 | -
rxn27785_c: 7,8-Diaminononanoate:carbon-dioxide cyclo-ligase | 7-8-Diaminononanoate + ATP + CO2 => Dethiobiotin + ADP + Phosphate + 3 H+ | cytosol | 6.3.3.3 | sgl:SG1466 or csj:CSK29544_03051 or csj:CSK29544_03872 | -
rxn16385_c: S-Adenosyl-L-Methionine:Malonyl-Coa O-Methyltransferase | S-Adenosyl-L-methionine + Malonyl-CoA <=> Malonyl-CoA methyl ester + S-Adenosyl-homocysteine | cytosol | 2.1.1.197 | csj:CSK29544_03873 or gai:IMCC3135_05165 | -
rxn00792_c: Biotin:CoA ligase (AMP-forming) | BIOT + ATP => Biotinyl-5-AMP + PPi | cytosol | 6.2.1.11, 6.3.4.10, 6.3.4.11 | csk:ES15_3639 | -
rxn06864_c: Biotinyl-5'-AMP:apo-[carboxylase] ligase (AMP-forming) | Apo-[carboxylase] + Biotinyl-5-AMP <=> AMP + 2 H+ + Holo-[carboxylase] | cytosol | 6.3.4.10, 6.3.4.11, 6.3.4.15 | csk:ES15_3639 | -
rxn16573_c: Pimelyl-[Acyl-Carrier Protein] Methyl Ester Hydrolase | O-[S-(6-methoxycarbonylhexanoyl)pantetheine-4'-phosphoryl]-L-serine(1-) residue + H2O <=> 7-Hydroxy-7-oxoheptanoyl-[acyl-carrier protein] + Methanol | cytosol | 3.1.1.85 | csz:CSSP291_19930 | -

Genes: sgl:SG1466, csj:CSK29544_03051, csj:CSK29544_03872, csj:CSK29544_03874, csj:CSK29544_03873, gai:IMCC3135_05165, csk:ES15_3639, csj:CSK29544_03876, csz:CSSP291_19930